A KEGG organism pathway
Organism: Chlamydia trachomatis IU888 (Prokaryotes > Bacteria > Chlamydiota > Chlamydia)
The steps and any description are KEGG's general ones. This genome's genes are matched to them by orthology.

[Reaction sequence 1]
(1) L-Glutamate => L-Glutamyl-tRNA(Glu). tRNA(Glu) + L-Glutamate + ATP <=> L-Glutamyl-tRNA(Glu) + Diphosphate + AMP (R05578, EC 6.1.1.17). Catalysed by glutamyl-tRNA synthetase: gltX (BN442_4521).
(2) L-Glutamyl-tRNA(Glu) => (S)-4-Amino-5-oxopentanoate. L-Glutamyl-tRNA(Glu) + NADPH + H+ <=> (S)-4-Amino-5-oxopentanoate + tRNA(Glu) + NADP+ (R04109, EC 1.2.1.70). Catalysed by glutamyl-tRNA reductase: hemA (BN442_6721).
(3) (S)-4-Amino-5-oxopentanoate => 5-Aminolevulinate. 5-Aminolevulinate <=> (S)-4-Amino-5-oxopentanoate (R02272, EC 5.4.3.8). Catalysed by glutamate-1-semialdehyde 2,1-aminomutase: hemL (BN442_2091).
(4) 5-Aminolevulinate => Porphobilinogen. 2 5-Aminolevulinate <=> Porphobilinogen + 2 H2O (R00036, EC 4.2.1.24). Catalysed by porphobilinogen synthase: hemB (BN442_6421).
(5) Porphobilinogen => Hydroxymethylbilane. 4 Porphobilinogen + H2O <=> Hydroxymethylbilane + 4 Ammonia (R00084, EC 2.5.1.61). Catalysed by hydroxymethylbilane synthase: hemC (BN442_2991).
(6) Hydroxymethylbilane => Uroporphyrinogen III. Hydroxymethylbilane <=> Uroporphyrinogen III + H2O (R03165, EC 4.2.1.75). Catalysed by uroporphyrinogen-III synthase: BN442_4391.
(7) Uroporphyrinogen III => Coproporphyrinogen III. Uroporphyrinogen III <=> Coproporphyrinogen III + 4 CO2 (R03197, EC 4.1.1.37). Catalysed by uroporphyrinogen decarboxylase: hemE (BN442_7571).
(8) Coproporphyrinogen III => Protoporphyrinogen IX. Coproporphyrinogen III + 2 S-Adenosyl-L-methionine <=> Protoporphyrinogen IX + 2 CO2 + 2 L-Methionine + 2 5'-Deoxyadenosine (R06895, EC 1.3.98.3). Catalysed by oxygen-independent coproporphyrinogen III oxidase: hemN_1 (BN442_7561).
(9) Protoporphyrinogen IX => Protoporphyrin. Protoporphyrinogen IX + 3 Oxygen <=> Protoporphyrin + 3 Hydrogen peroxide (R03222, EC 1.3.3.4). Catalysed by protoporphyrinogen/coproporphyrinogen III oxidase: hemG (BN442_7551).
(10) Protoporphyrin => Heme. Protoporphyrin + Fe2+ <=> Heme + 2 H+ (R00310, EC 4.98.1.1). Catalysed by protoporphyrin/coproporphyrin ferrochelatase: hemZ (BN442_4921).

[Reaction sequence 2 (genes listed for only part of it)]
(1) GTP => 2,5-Diamino-6-(5-phospho-D-ribosylamino)pyrimidin-4(3H)-one. GTP + 4 H2O <=> Formate + 2,5-Diamino-6-(5-phospho-D-ribosylamino)pyrimidin-4(3H)-one + 2 Orthophosphate (R00425, EC 3.5.4.25). Catalysed by 3,4-dihydroxy 2-butanone 4-phosphate synthase / GTP cyclohydrolase II: ribA (BN442_7411).
(2) 2,5-Diamino-6-(5-phospho-D-ribosylamino)pyrimidin-4(3H)-one => Dihydroneopterin phosphate. 2,5-Diamino-6-(5-phospho-D-ribosylamino)pyrimidin-4(3H)-one <=> Dihydroneopterin phosphate + H2O (R11072, EC 4.2.1.160). Catalysed by 2,5-diamino-6-(5-phospho-D-ribosylamino)pyrimidin-4(3H)-one isomerase/dehydratase: trpC (BN442_3281).
(3) Dihydroneopterin phosphate => 7,8-Dihydroneopterin. Reaction R04621. No gene is listed for this step.
(4) 7,8-Dihydroneopterin => 6-(Hydroxymethyl)-7,8-dihydropterin. 7,8-Dihydroneopterin <=> Glycolaldehyde + 6-(Hydroxymethyl)-7,8-dihydropterin (R03504, EC 4.1.2.25). Catalysed by 7,8-dihydroneopterin aldolase/epimerase/oxygenase: folX (BN442_6231).
(5) 6-(Hydroxymethyl)-7,8-dihydropterin => 6-Hydroxymethyl-7,8-dihydropterin diphosphate. ATP + 6-(Hydroxymethyl)-7,8-dihydropterin <=> AMP + 6-Hydroxymethyl-7,8-dihydropterin diphosphate (R03503, EC 2.7.6.3). Catalysed by 2-amino-4-hydroxy-6-hydroxymethyldihydropteridine diphosphokinase / dihydropteroate synthase: folP (BN442_6221).
(6) From the product of step 4: 6-(Hydroxymethyl)-7,8-dihydropterin => Dihydropteroate. 6-(Hydroxymethyl)-7,8-dihydropterin + 4-Aminobenzoate <=> Dihydropteroate + H2O (R03066, EC 2.5.1.15). Catalysed by 2-amino-4-hydroxy-6-hydroxymethyldihydropteridine diphosphokinase / dihydropteroate synthase: folP.
(7) From the product of step 5: 6-Hydroxymethyl-7,8-dihydropterin diphosphate => Dihydropteroate. 6-Hydroxymethyl-7,8-dihydropterin diphosphate + 4-Aminobenzoate <=> Diphosphate + Dihydropteroate (R03067, EC 2.5.1.15). Catalysed by 2-amino-4-hydroxy-6-hydroxymethyldihydropteridine diphosphokinase / dihydropteroate synthase: folP.
(8) Dihydropteroate => Dihydrofolate. ATP + Dihydropteroate + L-Glutamate <=> ADP + Orthophosphate + Dihydrofolate (R02237, EC 6.3.2.12, 6.3.2.17). Catalysed by dihydrofolate synthase / folylpolyglutamate synthase: BN442_6201.
(9) Dihydrofolate <=> Tetrahydrofolate. Tetrahydrofolate + NAD+ <=> Dihydrofolate + NADH + H+ (R00936, EC 1.5.1.3). Catalysed by dihydrofolate reductase: folA (BN442_6211). Alternatively: Tetrahydrofolate + NADP+ <=> Dihydrofolate + NADPH + H+ (R00939, EC 1.5.1.3). Catalysed by dihydrofolate reductase: folA.

[Reaction sequence 3]
(1) UMP <=> UDP. ATP + UMP <=> ADP + UDP (R00158, EC 2.7.4.22). Catalysed by uridylate kinase: pyrH (BN442_6881).
(2) UDP <=> UTP. ATP + UDP <=> ADP + UTP (R00156, EC 2.7.4.6). Catalysed by nucleoside-diphosphate kinase: ndk (BN442_5081).
(3) UTP => CTP. ATP + UTP + Ammonia <=> ADP + Orthophosphate + CTP (R00571, EC 6.3.4.2). Catalysed by CTP synthase: pyrG (BN442_1821). Alternatively: ATP + UTP + L-Glutamine + H2O <=> ADP + Orthophosphate + CTP + L-Glutamate (R00573, EC 6.3.4.2). Catalysed by CTP synthase: pyrG.
(4) CTP <=> CDP. ATP + CDP <=> ADP + CTP (R00570, EC 2.7.4.6). Catalysed by nucleoside-diphosphate kinase: ndk.

[Reaction sequence 4 (genes listed for only part of it)]
(1) GTP => 2,5-Diamino-6-(5-phospho-D-ribosylamino)pyrimidin-4(3H)-one. Reaction R00425 (ribA), as in step 1 of reaction sequence 2.
(2) 2,5-Diamino-6-(5-phospho-D-ribosylamino)pyrimidin-4(3H)-one => 5-Amino-6-(5'-phosphoribosylamino)uracil. 2,5-Diamino-6-(5-phospho-D-ribosylamino)pyrimidin-4(3H)-one + H2O <=> 5-Amino-6-(5'-phosphoribosylamino)uracil + Ammonia (R03459, EC 3.5.4.26). Catalysed by diaminohydroxyphosphoribosylaminopyrimidine deaminase / 5-amino-6-(5-phosphoribosylamino)uracil reductase: ribD (BN442_7401).
(3) 5-Amino-6-(5'-phosphoribosylamino)uracil => 5-Amino-6-(5'-phospho-D-ribitylamino)uracil. 5-Amino-6-(5'-phospho-D-ribitylamino)uracil + NADP+ <=> 5-Amino-6-(5'-phosphoribosylamino)uracil + NADPH + H+ (R03458, EC 1.1.1.193). Catalysed by diaminohydroxyphosphoribosylaminopyrimidine deaminase / 5-amino-6-(5-phosphoribosylamino)uracil reductase: ribD.
(4) 5-Amino-6-(5'-phospho-D-ribitylamino)uracil => 5-Amino-6-(1-D-ribitylamino)uracil. Reaction R07280. No gene is listed for this step.
(5) New starting compound: D-Ribulose 5-phosphate => L-3,4-Dihydroxybutan-2-one 4-phosphate. D-Ribulose 5-phosphate <=> L-3,4-Dihydroxybutan-2-one 4-phosphate + Formate (R07281, EC 4.1.99.12). Catalysed by 3,4-dihydroxy 2-butanone 4-phosphate synthase / GTP cyclohydrolase II: ribA.
(6) 5-Amino-6-(1-D-ribitylamino)uracil + L-3,4-Dihydroxybutan-2-one 4-phosphate => 6,7-Dimethyl-8-(D-ribityl)lumazine. 5-Amino-6-(1-D-ribitylamino)uracil + L-3,4-Dihydroxybutan-2-one 4-phosphate <=> 6,7-Dimethyl-8-(D-ribityl)lumazine + 2 H2O + Orthophosphate (R04457, EC 2.5.1.78). Catalysed by 6,7-dimethyl-8-ribityllumazine synthase: ribH (BN442_7421).
(7) 6,7-Dimethyl-8-(D-ribityl)lumazine => Riboflavin. 2 6,7-Dimethyl-8-(D-ribityl)lumazine <=> Riboflavin + 5-Amino-6-(1-D-ribitylamino)uracil (R00066, EC 2.5.1.9). Catalysed by riboflavin synthase: ribC (BN442_4091).
(8) Riboflavin => FMN. ATP + Riboflavin <=> ADP + FMN (R00549, EC 2.7.1.26). Catalysed by riboflavin kinase / FMN adenylyltransferase: ribF (BN442_0941).
(9) FMN => FAD. ATP + FMN <=> Diphosphate + FAD (R00161, EC 2.7.7.2). Catalysed by riboflavin kinase / FMN adenylyltransferase: ribF.

[Reaction sequence 5 (genes listed for only part of it)]
(1) Malonyl-[acyl-carrier protein] => Malonyl-[acp] methyl ester. Reaction R09543. No gene is listed for this step.
(2) Malonyl-[acp] methyl ester => 3-Ketoglutaryl-[acp] methyl ester. Malonyl-[acp] methyl ester + Malonyl-[acyl-carrier protein] <=> 3-Ketoglutaryl-[acp] methyl ester + CO2 + Acyl-carrier protein (R10115, EC 2.3.1.179). Catalysed by 3-oxoacyl-[acyl-carrier-protein] synthase II: fabF (BN442_7801).
(3) 3-Ketoglutaryl-[acp] methyl ester => 3-Hydroxyglutaryl-[acp] methyl ester. 3-Ketoglutaryl-[acp] methyl ester + NADPH + H+ <=> 3-Hydroxyglutaryl-[acp] methyl ester + NADP+ (R10116, EC 1.1.1.100). Catalysed by 3-oxoacyl-[acyl-carrier protein] reductase: fabG (BN442_2371).
(4) 3-Hydroxyglutaryl-[acp] methyl ester => Enoylglutaryl-[acp] methyl ester. 3-Hydroxyglutaryl-[acp] methyl ester <=> Enoylglutaryl-[acp] methyl ester + H2O (R10117, EC 4.2.1.59). Catalysed by 3-hydroxyacyl-[acyl-carrier-protein] dehydratase: fabZ (BN442_5401).
(5) Enoylglutaryl-[acp] methyl ester => Glutaryl-[acp] methyl ester. Enoylglutaryl-[acp] methyl ester + NADPH + H+ <=> Glutaryl-[acp] methyl ester + NADP+ (R10118, EC 1.3.1.10). Catalysed by enoyl-[acyl-carrier protein] reductase I: fabI (BN442_1051).
(6) Glutaryl-[acp] methyl ester => 3-Ketopimeloyl-[acp] methyl ester. Glutaryl-[acp] methyl ester + Malonyl-[acyl-carrier protein] <=> 3-Ketopimeloyl-[acp] methyl ester + CO2 + Acyl-carrier protein (R10119, EC 2.3.1.179). Catalysed by 3-oxoacyl-[acyl-carrier-protein] synthase II: fabF.
(7) 3-Ketopimeloyl-[acp] methyl ester => 3-Hydroxypimeloyl-[acp] methyl ester. 3-Ketopimeloyl-[acp] methyl ester + NADPH + H+ <=> 3-Hydroxypimeloyl-[acp] methyl ester + NADP+ (R10120, EC 1.1.1.100). Catalysed by 3-oxoacyl-[acyl-carrier protein] reductase: fabG.
(8) 3-Hydroxypimeloyl-[acp] methyl ester => Enoylpimeloyl-[acp] methyl ester. 3-Hydroxypimeloyl-[acp] methyl ester <=> Enoylpimeloyl-[acp] methyl ester + H2O (R10121, EC 4.2.1.59). Catalysed by 3-hydroxyacyl-[acyl-carrier-protein] dehydratase: fabZ.
(9) Enoylpimeloyl-[acp] methyl ester => Pimeloyl-[acyl-carrier protein] methyl ester. Enoylpimeloyl-[acp] methyl ester + NADPH + H+ <=> Pimeloyl-[acyl-carrier protein] methyl ester + NADP+ (R10122, EC 1.3.1.10). Catalysed by enoyl-[acyl-carrier protein] reductase I: fabI.
(10) Pimeloyl-[acyl-carrier protein] methyl ester => Pimeloyl-[acyl-carrier protein]. Reaction R09725. No gene is listed for this step.

[Reaction sequence 6 (genes listed for only part of it)]
(1) L-Glutamyl-tRNA(Glu) => (S)-4-Amino-5-oxopentanoate. Reaction R04109 (hemA), as in step 2 of reaction sequence 1.
(2) (S)-4-Amino-5-oxopentanoate => 5-Aminolevulinate. Reaction R02272 (hemL), as in step 3 of reaction sequence 1.
(3) 5-Aminolevulinate => Porphobilinogen. Reaction R00036 (hemB), as in step 4 of reaction sequence 1.
(4) Porphobilinogen => Hydroxymethylbilane. Reaction R00084 (hemC), as in step 5 of reaction sequence 1.
(5) Hydroxymethylbilane => Uroporphyrinogen III. Reaction R03165 (BN442_4391), as in step 6 of reaction sequence 1.
(6) Uroporphyrinogen III => Coproporphyrinogen III. Reaction R03197 (hemE), as in step 7 of reaction sequence 1.
(7) Coproporphyrinogen III => Coproporphyrin III. Coproporphyrinogen III + 3 Oxygen <=> Coproporphyrin III + 3 Hydrogen peroxide (R04178, EC 1.3.3.15). Catalysed by protoporphyrinogen/coproporphyrinogen III oxidase: hemG.
(8) Coproporphyrin III => Fe-coproporphyrin III. Fe-coproporphyrin III + 2 H+ <=> Coproporphyrin III + Fe2+ (R11329, EC 4.99.1.9). Catalysed by protoporphyrin/coproporphyrin ferrochelatase: hemZ.
(9) Fe-coproporphyrin III => Heme. Reaction R11522. No gene is listed for this step.

[Reaction sequence 7 (genes listed for only part of it)]
(1) Tetrahydrofolate => 5,10-Methylenetetrahydrofolate. 5,10-Methylenetetrahydrofolate + Glycine + H2O <=> Tetrahydrofolate + L-Serine (R00945, EC 2.1.2.1). Catalysed by glycine hydroxymethyltransferase: glyA (BN442_4381).
(2) 5,10-Methylenetetrahydrofolate <=> 5,10-Methenyltetrahydrofolate. 5,10-Methylenetetrahydrofolate + NADP+ <=> 5,10-Methenyltetrahydrofolate + NADPH (R01220, EC 1.5.1.5). Catalysed by methylenetetrahydrofolate dehydrogenase (NADP+) / methenyltetrahydrofolate cyclohydrolase: folD (BN442_0791).
(3) 5,10-Methenyltetrahydrofolate <=> 10-Formyltetrahydrofolate. 5,10-Methenyltetrahydrofolate + H2O <=> 10-Formyltetrahydrofolate + H+ (R01655, EC 3.5.4.9). Catalysed by methylenetetrahydrofolate dehydrogenase (NADP+) / methenyltetrahydrofolate cyclohydrolase: folD.
(4) 10-Formyltetrahydrofolate => Tetrahydrofolate. Reaction R00943. No gene is listed for this step.

[Reaction sequence 8 (genes listed for only part of it)]
(1) IMP => N6-(1,2-Dicarboxyethyl)-AMP. Reaction R01135. No gene is listed for this step.
(2) N6-(1,2-Dicarboxyethyl)-AMP => AMP. Reaction R01083. No gene is listed for this step.
(3) AMP => ADP. ATP + AMP <=> 2 ADP (R00127, EC 2.7.4.3). Catalysed by adenylate kinase: adk (BN442_1291).
(4) ADP => ATP. ATP + NDP <=> ADP + Nucleoside triphosphate (R00331, EC 2.7.4.6). Catalysed by nucleoside-diphosphate kinase: ndk.

[Reaction sequence 9 (genes listed for only part of it)]
(1) Octanoyl-[acp] => [Lipoyl-carrier protein E2]-N6-octanoyl-L-lysine. Reaction R12427. No gene is listed for this step.
(2) [Lipoyl-carrier protein E2]-N6-octanoyl-L-lysine => Enzyme N6-(dihydrolipoyl)lysine. [Lipoyl-carrier protein E2]-N6-octanoyl-L-lysine + [Fe-S] cluster scaffold protein carrying a [4Fe-4S]2+ cluster + 2 S-Adenosyl-L-methionine + 2 Reduced [2Fe-2S] ferredoxin + 8 H+ <=> Enzyme N6-(dihydrolipoyl)lysine + [Fe-S] cluster scaffold protein + 2 Hydrogen sulfide + 4 Fe2+ + 2 L-Methionine + 2 5'-Deoxyadenosine + 2 Oxidized [2Fe-2S] ferredoxin (R12423, EC 2.8.1.8). Catalysed by lipoyl synthase: lipA (BN442_5661).
(3) From the substrate of step 1: Octanoyl-[acp] => [Glycine cleavage system H]-N6-octanoyl-L-lysine. Reaction R12428. No gene is listed for this step.
(4) [Glycine cleavage system H]-N6-octanoyl-L-lysine => Dihydrolipoylprotein. [Glycine cleavage system H]-N6-octanoyl-L-lysine + [Fe-S] cluster scaffold protein carrying a [4Fe-4S]2+ cluster + 2 S-Adenosyl-L-methionine + 2 Reduced [2Fe-2S] ferredoxin + 8 H+ <=> Dihydrolipoylprotein + [Fe-S] cluster scaffold protein + 2 Hydrogen sulfide + 4 Fe2+ + 2 L-Methionine + 2 5'-Deoxyadenosine + 2 Oxidized [2Fe-2S] ferredoxin (R12424, EC 2.8.1.8). Catalysed by lipoyl synthase: lipA.

[Further reactions]
* Demethylmenaquinol => Menaquinol. Demethylmenaquinol + S-Adenosyl-L-methionine <=> Menaquinol + S-Adenosyl-L-homocysteine (R09736, EC 2.1.1.163). Catalysed by demethylmenaquinone methyltransferase / 2-methoxy-6-polyprenyl-1,4-benzoquinol methylase: ubiE (BN442_4341).
* 4-Hydroxybenzoate + all-trans-Polyprenyl diphosphate => 4-Hydroxy-3-polyprenylbenzoate. all-trans-Polyprenyl diphosphate + 4-Hydroxybenzoate <=> 4-Hydroxy-3-polyprenylbenzoate + Diphosphate (R05000, EC 2.5.1.39). Catalysed by 4-hydroxybenzoate polyprenyltransferase: ubiA (BN442_2181).
* 4-Hydroxy-3-polyprenylbenzoate => 2-Polyprenylphenol. 2-Polyprenylphenol + CO2 <=> 4-Hydroxy-3-polyprenylbenzoate (R04985, EC 4.1.1.98). Catalysed by flavin prenyltransferase: BN442_2191.
* 2-Methoxy-6-all-trans-polyprenyl-1,4-benzoquinol => 5-Methoxy-2-methyl-3-(all-trans-polyprenyl)benzene-1,4-diol. S-Adenosyl-L-methionine + 2-Methoxy-6-all-trans-polyprenyl-1,4-benzoquinol <=> S-Adenosyl-L-homocysteine + 5-Methoxy-2-methyl-3-(all-trans-polyprenyl)benzene-1,4-diol (R09737, EC 2.1.1.201). Catalysed by demethylmenaquinone methyltransferase / 2-methoxy-6-polyprenyl-1,4-benzoquinol methylase: ubiE.
* Pimeloyl-[acyl-carrier protein] => 8-Amino-7-oxononanoate. Pimeloyl-[acyl-carrier protein] + L-Alanine <=> 8-Amino-7-oxononanoate + Acyl-carrier protein + CO2 (R10124, EC 2.3.1.47). Catalysed by 8-amino-7-oxononanoate synthase: bioF (BN442_7871).
* Pimeloyl-CoA => 8-Amino-7-oxononanoate. Pimeloyl-CoA + L-Alanine <=> 8-Amino-7-oxononanoate + CoA + CO2 (R03210, EC 2.3.1.47). Catalysed by 8-amino-7-oxononanoate synthase: bioF.
* 3-[(1-Carboxyvinyl)oxy]benzoate => 6-Amino-6-deoxyfutalosine. S-Adenosyl-L-methionine + 3-[(1-Carboxyvinyl)oxy]benzoate + H2O <=> 6-Amino-6-deoxyfutalosine + L-Methionine + HCO3- (R10667, EC 2.5.1.120). Catalysed by aminodeoxyfutalosine synthase: BN442_4321.
* Dehypoxanthine futalosine => Cyclic dehypoxanthine futalosine. Dehypoxanthine futalosine + S-Adenosyl-L-methionine <=> Cyclic dehypoxanthine futalosine + 5'-Deoxyadenosine + L-Methionine (R08588, EC 1.21.98.1). Catalysed by cyclic dehypoxanthinyl futalosine synthase: BN442_7771.
* Dephospho-CoA => CoA. ATP + Dephospho-CoA <=> ADP + CoA (R00130, EC 2.7.1.24). Catalysed by dephospho-CoA kinase: BN442_4991.
* Dihydrofolate <=> Folate. Dihydrofolate + NAD+ <=> Folate + NADH + H+ (R02235, EC 1.5.1.3). Catalysed by dihydrofolate reductase: folA.
* Folate => Tetrahydrofolate. Tetrahydrofolate + 2 NAD+ <=> Folate + 2 NADH + 2 H+ (R00937, EC 1.5.1.3). Catalysed by dihydrofolate reductase: folA.
* Tetrahydrofolate <=> THF-L-glutamate. ATP + Tetrahydrofolate + L-Glutamate <=> ADP + Orthophosphate + THF-L-glutamate (R00942, EC 6.3.2.17). Catalysed by dihydrofolate synthase / folylpolyglutamate synthase: BN442_6201.
* Folate => Tetrahydrofolate. Tetrahydrofolate + 2 NADP+ <=> Folate + 2 NADPH + 2 H+ (R00940, EC 1.5.1.3). Catalysed by dihydrofolate reductase: folA.
* Dihydrofolate <=> Folate. Dihydrofolate + NADP+ <=> Folate + NADPH + H+ (R02236, EC 1.5.1.3). Catalysed by dihydrofolate reductase: folA.
* Enzyme N6-(dihydrolipoyl)lysine <=> Enzyme N6-(lipoyl)lysine. Enzyme N6-(dihydrolipoyl)lysine + NAD+ <=> Enzyme N6-(lipoyl)lysine + NADH + H+ (R07618, EC 1.8.1.4). Catalysed by dihydrolipoyl dehydrogenase: lpdA (BN442_5651).
* L-Cysteine => [Enzyme]-S-sulfanylcysteine. [Enzyme]-cysteine + L-Cysteine <=> [Enzyme]-S-sulfanylcysteine + L-Alanine (R07460, EC 2.8.1.7). Catalysed by cysteine desulfurase: BN442_2581, BN442_7311.
* Octanoic acid => [Lipoyl-carrier protein E2]-N6-octanoyl-L-lysine. ATP + Octanoic acid + Lipoyl-carrier protein E2 <=> [Lipoyl-carrier protein E2]-N6-octanoyl-L-lysine + AMP + Diphosphate (R12429, EC 6.3.1.20). Catalysed by lipoate---protein ligase: lplA (BN442_2851), lplA_1 (BN442_5071).
* 7,8-Dihydrobiopterin => Tetrahydrobiopterin. Tetrahydrobiopterin + NADP+ <=> 7,8-Dihydrobiopterin + NADPH + H+ (R11765, EC 1.5.1.3). Catalysed by dihydrofolate reductase: folA.
* THF-polyglutamate <=> THF-polyglutamate. ATP + THF-polyglutamate(n) + L-Glutamate <=> ADP + Orthophosphate + THF-polyglutamate(n+1) (R04241, EC 6.3.2.17). Catalysed by dihydrofolate synthase / folylpolyglutamate synthase: BN442_6201.

The pathway described above: Biosynthesis of cofactors - Chlamydia trachomatis IU888
KEGG pathway ctra01240
Class: Pathway map

[Modules complete in this genome]
* Pyrimidine ribonucleotide biosynthesis, UMP => UDP/UTP,CDP/CTP (M00052)
* Heme biosynthesis, plants and bacteria, glutamate => heme (M00121)
* Tetrahydrofolate biosynthesis, mediated by ribA and trpF, GTP => THF (M00840)
